diacylglycerol synthesis, chloroplast in Arabidopsis thaliana
Subsystem of Model Exported from COBRA Toolbox (emilpaulitz/PCM), a genome-scale metabolic model of Arabidopsis thaliana. It holds 4 reactions.

1. phosphatic acid phosphatase, EC 3.1.3.4
   H2O, water [chloroplast] + [GP1001] PA(16:0/16:0) [chloroplastMembrane] => Orthophosphate [chloroplast] + [GL0201] DG(16:0/16:0) [chloroplastMembrane]
   Evidence: PMID 17652095

2. phosphatic acid phosphatase, EC 3.1.3.4
   H2O, water [chloroplast] + [GP1001] PA(18:1(9Z)/16:0), prokaryotic [chloroplastMembrane] => Orthophosphate [chloroplast] + [GL0201] DG(18:1(9Z)/16:0), prokaryotic [chloroplastMembrane]
   Evidence: PMID 17652095

3. phosphatic acid phosphatase, EC 3.1.3.4
   H2O, water [chloroplast] + [GP1001] PA(16:0/18:2(9Z,12Z)), eukaryotic [chloroplastMembrane] => Orthophosphate [chloroplast] + [GL0201] DG(16:0/18:2(9Z,12Z)), eukaryotic [chloroplastMembrane]
   Evidence: PMID 17652095

4. phosphatic acid phosphatase, EC 3.1.3.4
   H2O, water [chloroplast] + [GP1001] PA(18:2(9Z,12Z)/18:2(9Z,12Z)) [chloroplastMembrane] => Orthophosphate [chloroplast] + [GL0201] DG(18:2(9Z,12Z)/18:2(9Z,12Z)) [chloroplastMembrane]
   Evidence: PMID 17652095